One subsystem of iCN718 strain model 1096995.4, a genome-scale metabolic model of Acinetobacter baumannii strain 1096995.4: 24 reactions and 31 genes.

reaction | equation | compartment | EC | gene rule | PMID
Glycerophosphodiester phosphodiesterase (Glycerophosphocholine) | Sn-Glycero-3-phosphocholine + H2O => Choline C5H14NO + Glycerol 3-phosphate + H+ | cytosol | 3.1.4.2, 3.1.4.46 | ABAYE0604 or ABAYE0826 | -
Glycerol-3-phosphate dehydrogenase (NADP) | Glycerol 3-phosphate + Nicotinamide adenine dinucleotide phosphate => Dihydroxyacetone phosphate + H+ + Nicotinamide adenine dinucleotide phosphate - reduced | cytosol | 1.1.1.94 | ABAYE1223 | -
Glycerol-3-phosphate dehydrogenase (menaquinone-8) | Glycerol 3-phosphate + Menaquinone 8 <=> Dihydroxyacetone phosphate + Menaquinol 8 | cytosol | - | ABAYE0817 | -
Glycerol 3 phosphate dehydrogenase  menaquinone 7 | Glycerol 3-phosphate + Menaquinone 7 C46H64O2 <=> Dihydroxyacetone phosphate + Menaquinol 7 C46H66O2 | cytosol | - | ABAYE0817 | -
Glycerol 3 phosphate dehydrogenase  NAD | Dihydroxyacetone phosphate + H+ + Nicotinamide adenine dinucleotide - reduced => Glycerol 3-phosphate + Nicotinamide adenine dinucleotide | cytosol | 1.1.1.8, 1.1.1.94 | ABAYE1223 | -
Glycerol-3-phosphate dehydrogenase (ubiquinone-8) | Glycerol 3-phosphate + Ubiquinone-8 => Dihydroxyacetone phosphate + Ubiquinol-8 | cytosol | - | ABAYE0817 | -
Phosphatidylglycerol synthase (n-C16:0) | CDP-1,2-dihexadecanoylglycerol + Glycerol 3-phosphate <=> CMP C9H12N3O8P + H+ + Phosphatidylglycerophosphate (dihexadecanoyl, n-C16:0) | cytosol | 2.7.8.5 | ABAYE3463 | -
Phosphatidylserine syntase (n-C16:0) | CDP-1,2-dihexadecanoylglycerol + L-Serine <=> CMP C9H12N3O8P + H+ + Phosphatidylserine (dihexadecanoyl, n-C16:0) | cytosol | 2.7.8.8 | ABAYE0470 | -
CLS | CDP-1,2-dihexadecanoylglycerol + Phosphatidylglycerol (dihexadecanoyl, n-C16:0) <=> Cardiolipin (tetrahexadecanoyl, n-C16:0) + CMP C9H12N3O8P | cytosol | - | - | -
Phosphatidylserine decarboxylase (n-C16:0) | H+ + Phosphatidylserine (dihexadecanoyl, n-C16:0) => CO2 + Phosphatidylethanolamine (dihexadecanoyl, n-C16:0) | cytosol | 4.1.1.65 | ABAYE0104 | -
PEPHL | Phosphatidylethanolamine (dihexadecanoyl, n-C16:0) <=> 2-Acyl-sn-glycero-3-phosphoethanolamine (n-C16:0) + 0.041 Beta hydroxy dodecanoic acid + 0.015 Decanoic acid + 0.048 Dodecanoic acid + 0.017 Heptadecanoic acid + 0.016 Heptadecenoic acid + 0.281 Hexadecanoic acid + 0.192 Hexadecenoic acid + 0.008 Octadecanoic acid + 0.375 Octadecenoic acid + 0.003 Pentadecanoic acid + 0.003 Tetradecanoic acid | cytosol | - | ABAYE1646 | -
G3POACTF | 0.041 Beta hydroxy dodecanoic acid + 0.015 Decanoyl acyl carrier protein + 0.048 Dodecanoyl-ACP + Glycerol 3-phosphate + 0.017 Heptadecanoyl-ACP + 0.016 Heptadecenoyl-ACP + 0.281 Hexanoyl acyl carrier protein + 0.192 Hexadecenoyl-ACP + 0.008 Octanoyl acyl carrier protein + 0.375 Octadecenoyl-ACP + 0.003 Pentadecanoyl-ACP + 0.003 Tetradecanoyl-ACP <=> 0.958 Acyl carrier protein + 1-acyl-sn-glycerol 3-phosphate | cytosol | - | ABAYE0397 | -
AGLPACTF | 1-acyl-sn-glycerol 3-phosphate + 0.041 Beta hydroxy dodecanoic acid + 0.015 Decanoyl acyl carrier protein + 0.048 Dodecanoyl-ACP + 0.017 Heptadecanoyl-ACP + 0.016 Heptadecenoyl-ACP + 0.281 Hexanoyl acyl carrier protein + 0.192 Hexadecenoyl-ACP + 0.008 Octanoyl acyl carrier protein + 0.375 Octadecenoyl-ACP + 0.003 Pentadecanoyl-ACP + 0.003 Tetradecanoyl-ACP <=> 0.958 Acyl carrier protein + 0.958 1,2-dihexadecanoyl-sn-glycerol 3-phosphate | cytosol | - | ABAYE0497 | -
CDP-diacylglycerol synthetase (n-C16:0) | CTP C9H12N3O14P3 + H+ + 1,2-dihexadecanoyl-sn-glycerol 3-phosphate <=> CDP-1,2-dihexadecanoylglycerol + Diphosphate | cytosol | 2.7.7.41 | ABAYE1580 | -
PLCE | Phosphatidylethanolamine (dihexadecanoyl, n-C16:0) <=> 1,2-Diacyl-sn-glycerol (dihexadecanoyl, n-C16:0) + Ethanolamine phosphate | cytosol | - | ABAYE1520 or ABAYE3825 | -
Diacylglycerol kinase (n-C16:0) | 1,2-Diacyl-sn-glycerol (dihexadecanoyl, n-C16:0) + ATP C10H12N5O13P3 => ADP C10H12N5O10P2 + H+ + 1,2-dihexadecanoyl-sn-glycerol 3-phosphate | cytosol | 2.7.1.107 | ABAYE0824 | -
PLCC | Phosphatidylcholine(16:0/16:0) <=> 1,2-Diacyl-sn-glycerol (dihexadecanoyl, n-C16:0) + Choline phosphate | cytosol | - | ABAYE1520 or ABAYE3825 | -
PLCG | Phosphatidylglycerol (dihexadecanoyl, n-C16:0) <=> 1,2-Diacyl-sn-glycerol (dihexadecanoyl, n-C16:0) + Glycerol 3-phosphate | cytosol | - | ABAYE1520 or ABAYE3825 | -
ACTF | Acetyl-CoA + Glycerol 3-phosphate => 2-acyl-sn-glycerol 3-phosphate + Coenzyme A | cytosol | - | ABAYE0497 or ABAYE0625 or ABAYE1513 or ABAYE1675 or ABAYE1715 or ABAYE2153 or ABAYE2367 or ABAYE2457 or ABAYE2483 or ABAYE3572 or ABAYE3588 or ABAYE3697 or ABAYE3807 | -
PSPHL | Phosphatidylserine (dihexadecanoyl, n-C16:0) => 2-acyl-sn-glycero-3-phosphoserine + 0.041 Beta hydroxy dodecanoic acid + 0.015 Decanoic acid + 0.048 Dodecanoic acid + 0.017 Heptadecanoic acid + 0.016 Heptadecenoic acid + 0.281 Hexadecanoic acid + 0.192 Hexadecenoic acid + 0.008 Octadecanoic acid + 0.375 Octadecenoic acid + 0.003 Pentadecanoic acid + 0.003 Tetradecanoic acid | cytosol | - | ABAYE1646 | -
Phosphatidylglycerol phosphate phosphatase (n-C16:0) | H2O + Phosphatidylglycerophosphate (dihexadecanoyl, n-C16:0) => Phosphatidylglycerol (dihexadecanoyl, n-C16:0) + Phosphate | cytosol | 3.1.3.27 | ABAYE0091 or ABAYE0749 or ABAYE3269 | -
Glycerophosphodiester phosphodiesterase (Glycerophosphoethanolamine) | Sn-Glycero-3-phosphoethanolamine + H2O => Ethanolamine + Glycerol 3-phosphate + H+ | cytosol | 3.1.4.2, 3.1.4.46 | ABAYE0604 or ABAYE0826 | -
Ethanolamine ammonia-lyase | Ethanolamine => Acetaldehyde + Ammonium | cytosol | 4.3.1.7 | ABAYE1457 and ABAYE1458 | -
PCPHL | Phosphatidylcholine(16:0/16:0) => 2-acyl-sn-glycero-3-phosphatidylcholine + 0.041 Beta hydroxy dodecanoic acid + 0.015 Decanoic acid + 0.048 Dodecanoic acid + 0.017 Heptadecanoic acid + 0.016 Heptadecenoic acid + 0.281 Hexadecanoic acid + 0.192 Hexadecenoic acid + 0.008 Octadecanoic acid + 0.375 Octadecenoic acid + 0.003 Pentadecanoic acid + 0.003 Tetradecanoic acid | cytosol | - | ABAYE1646 | -

Genes: ABAYE1223, ABAYE0817, ABAYE0824, ABAYE0604, ABAYE0826, ABAYE1580, ABAYE0470, ABAYE0104, ABAYE3463, ABAYE0091, ABAYE0749, ABAYE3269, ABAYE1457, ABAYE1458, ABAYE0497, ABAYE0625, ABAYE1513, ABAYE1675, ABAYE1715, ABAYE2153, ABAYE2367, ABAYE2457, ABAYE2483, ABAYE3572, ABAYE3588, ABAYE3697, ABAYE3807, ABAYE0397, ABAYE1646, ABAYE1520, ABAYE3825

Subsystem: Glycerophospholipid metabolism